One subsystem of Lactobacillus paracasei strain DPC4536 (Tjmoutinho/Lactobacillus), a genome-scale metabolic model of Lacticaseibacillus paracasei: 18 reactions and 26 genes.
The model file names no subsystems; reactions are grouped by the subsystem or pathway that their identifiers have in BiGG, VMH, KEGG or MetaCyc, so a group may be only a fragment of its pathway.

1. beta-D-Glucose:NAD+ 1-oxoreductase, EC 1.1.1.118, 1.1.1.47
   NAD + beta-D-Glucose <=> NADH + H+ + Gluconolactone  (cytosol)
   Genes: (1597__SBML_DOTsSBML_DOT__peg_._2158 or 1597__SBML_DOTsSBML_DOT__peg_._299) or (1597__SBML_DOTsSBML_DOT__peg_._2158 or 1597__SBML_DOTsSBML_DOT__peg_._299)

2. beta-D-Glucose:NADP+ 1-oxoreductase, EC 1.1.1.119, 1.1.1.47
   NADP + beta-D-Glucose <=> NADPH + H+ + Gluconolactone  (cytosol)
   Genes: (1597__SBML_DOTsSBML_DOT__peg_._2158 or 1597__SBML_DOTsSBML_DOT__peg_._299) or (1597__SBML_DOTsSBML_DOT__peg_._2158 or 1597__SBML_DOTsSBML_DOT__peg_._299)

3. ATP:D-ribose 5-phosphotransferase, EC 2.7.1.15
   ATP + D-Ribose <=> ADP + H+ + ribose-5-phosphate  (cytosol)
   Genes: 1597__SBML_DOTsSBML_DOT__peg_._453

4. ATP:D-ribose-5-phosphate diphosphotransferase, EC 2.7.6.1
   ATP + ribose-5-phosphate <=> AMP + H+ + PRPP  (cytosol)
   Genes: 1597__SBML_DOTsSBML_DOT__peg_._2569 or 1597__SBML_DOTsSBML_DOT__peg_._2903

5. D-Ribose 1,5-phosphomutase, EC 5.4.2.2, 5.4.2.7
   Ribose 1-phosphate <=> ribose-5-phosphate  (cytosol)
   Genes: 1597__SBML_DOTsSBML_DOT__peg_._399 or 1597__SBML_DOTsSBML_DOT__peg_._894

6. ATP:2-dehydro-3-deoxy-D-gluconate 6-phosphotransferase, EC 2.7.1.178, 2.7.1.45
   ATP + 2-keto-3-deoxygluconate <=> ADP + H+ + 2-Keto-3-deoxy-6-phosphogluconate  (cytosol)
   Genes: 1597__SBML_DOTsSBML_DOT__peg_._445 or 1597__SBML_DOTsSBML_DOT__peg_._580

7. 2-dehydro-3-deoxy-D-gluconate-6-phosphate D-glyceraldehyde-3-phosphate-lyase, EC 4.1.2.-, 4.1.2.14
   2-Keto-3-deoxy-6-phosphogluconate <=> Pyruvate + Glyceraldehyde3-phosphate  (cytosol)
   Genes: (1597__SBML_DOTsSBML_DOT__peg_._2120 or 1597__SBML_DOTsSBML_DOT__peg_._2685 or 1597__SBML_DOTsSBML_DOT__peg_._2686 or 1597__SBML_DOTsSBML_DOT__peg_._2688 or 1597__SBML_DOTsSBML_DOT__peg_._2724) and (1597__SBML_DOTsSBML_DOT__peg_._2120 or 1597__SBML_DOTsSBML_DOT__peg_._2724)

8. sedoheptulose-7-phosphate:D-glyceraldehyde-3-phosphate glyceronetransferase, EC 2.2.1.2
   Glyceraldehyde3-phosphate + Sedoheptulose7-phosphate <=> D-fructose-6-phosphate + D-Erythrose4-phosphate  (cytosol)
   Genes: 1597__SBML_DOTsSBML_DOT__peg_._2736

9. 2-deoxy-D-ribose-5-phosphate acetaldehyde-lyase (D-glyceraldehyde-3-phosphate-forming), EC 4.1.2.4
   deoxyribose-5-phosphate <=> Acetaldehyde + Glyceraldehyde3-phosphate  (cytosol)
   Genes: 1597__SBML_DOTsSBML_DOT__peg_._2943 or 1597__SBML_DOTsSBML_DOT__peg_._398

10. ATP:(R)-glycerate 2-phosphotransferase, EC 2.7.1.-, 2.7.1.165, 2.7.1.31
   ATP + Glycerate <=> ADP + H+ + 2-Phospho-D-glycerate  (cytosol)
   Genes: 1597__SBML_DOTsSBML_DOT__peg_._495

11. 2-Deoxy-D-ribose 1-phosphate 1,5-phosphomutase, EC 5.4.2.7
   deoxyribose-1-phosphate <=> deoxyribose-5-phosphate  (cytosol)
   Genes: 1597__SBML_DOTsSBML_DOT__peg_._399

12. Deoxyribokinase, EC 2.7.1.15
   ADP + H+ + deoxyribose-5-phosphate <=> ATP + Thyminose  (cytosol)
   Genes: 1597__SBML_DOTsSBML_DOT__peg_._453

13. ATP:D-Gluconate 6-phosphotransferase, EC 2.7.1.12
   ATP + GLCN <=> ADP + H+ + 6-Phospho-D-gluconate  (cytosol)
   Genes: 1597__SBML_DOTsSBML_DOT__peg_._2314 or 1597__SBML_DOTsSBML_DOT__peg_._2314

14. 6-Phospho-D-gluconate:NADP+ 2-oxidoreductase (decarboxylating), EC 1.1.1.351, 1.1.1.44
   NADP + 6-Phospho-D-gluconate => NADPH + CO2 + D-Ribulose5-phosphate  (cytosol)
   Genes: 1597__SBML_DOTsSBML_DOT__peg_._156 or 1597__SBML_DOTsSBML_DOT__peg_._1869

15. D-Ribulose-5-phosphate 3-epimerase, EC 5.1.3.1
   D-Ribulose5-phosphate <=> D-Xylulose5-phosphate  (cytosol)
   Genes: 1597__SBML_DOTsSBML_DOT__peg_._1808

16. D-Xylulose 5-phosphate D-glyceraldehyde-3-phosphate-lyase (adding phosphate; acetyl-phosphate-forming), EC 4.1.2.22, 4.1.2.9
   Phosphate + D-Xylulose5-phosphate => H2O + Glyceraldehyde3-phosphate + Acetylphosphate  (cytosol)
   Genes: 1597__SBML_DOTsSBML_DOT__peg_._2757 or 1597__SBML_DOTsSBML_DOT__peg_._90

17. beta-D-Glucose-6-phosphate:NADP+ 1-oxoreductase, EC 1.1.1.49
   NADP + beta-D-Glucose 6-phosphate <=> NADPH + H+ + 6-phospho-D-glucono-1-5-lactone  (cytosol)
   Genes: 1597__SBML_DOTsSBML_DOT__peg_._716

18. 6-Phospho-D-glucono-1,5-lactone lactonohydrolase, EC 3.1.1.31
   H2O + 6-phospho-D-glucono-1-5-lactone => H+ + 6-Phospho-D-gluconate  (cytosol)
   Genes: 1597__SBML_DOTsSBML_DOT__peg_._816

Genes: 1597__SBML_DOTsSBML_DOT__peg_._2158, 1597__SBML_DOTsSBML_DOT__peg_._299, 1597__SBML_DOTsSBML_DOT__peg_._2120, 1597__SBML_DOTsSBML_DOT__peg_._2685, 1597__SBML_DOTsSBML_DOT__peg_._2686, 1597__SBML_DOTsSBML_DOT__peg_._2688, 1597__SBML_DOTsSBML_DOT__peg_._2724, 1597__SBML_DOTsSBML_DOT__peg_._453, 1597__SBML_DOTsSBML_DOT__peg_._445, 1597__SBML_DOTsSBML_DOT__peg_._580, 1597__SBML_DOTsSBML_DOT__peg_._1808, 1597__SBML_DOTsSBML_DOT__peg_._495, 1597__SBML_DOTsSBML_DOT__peg_._816, 1597__SBML_DOTsSBML_DOT__peg_._2736, 1597__SBML_DOTsSBML_DOT__peg_._399, 1597__SBML_DOTsSBML_DOT__peg_._2943, 1597__SBML_DOTsSBML_DOT__peg_._398, 1597__SBML_DOTsSBML_DOT__peg_._2569, 1597__SBML_DOTsSBML_DOT__peg_._2903, 1597__SBML_DOTsSBML_DOT__peg_._156, 1597__SBML_DOTsSBML_DOT__peg_._1869, 1597__SBML_DOTsSBML_DOT__peg_._2757, 1597__SBML_DOTsSBML_DOT__peg_._90, 1597__SBML_DOTsSBML_DOT__peg_._2314, 1597__SBML_DOTsSBML_DOT__peg_._716, 1597__SBML_DOTsSBML_DOT__peg_._894

Subsystem: Pentose phosphate pathway